One subsystem of Roseibacterium-elongatum (paromita98/RECONSTRUCTION-OF-GENOME-SCALE-METABOLIC-MODEL), a genome-scale metabolic model of Roseicyclus elongatus: 13 reactions and 2 genes.

1. lycopene hydro-lyase (1-hydroxy-1,2-dihydrolycopene-forming), EC 4.2.1.131
   H2O + gamma-Carotene -> 1'-Hydroxy-gamma-carotene  (cytosol)
   Genes: NZ_CP004372_1_1062845_1062018
   KEGG R07516; MetaNetX MNXR111137

2. lycopene hydro-lyase (1-hydroxy-1,2-dihydrolycopene-forming), EC 4.2.1.131
   H2O + Lycopene -> Rhodopin  (cytosol)
   Genes: NZ_CP004372_1_1062845_1062018
   KEGG R07519; MetaNetX MNXR111140

3. S-adenosyl-L-methionine:demethylspheroidene O-methyltransferase, EC 2.1.1.210
   S-Adenosyl-L-methionine + Rhodopin <-> H+ + S-Adenosyl-homocysteine + 3,4-Dihydroanhydrorhodovibrin  (cytosol)
   Genes: NZ_CP004372_1_1065485_1066543
   KEGG R07527; MetaNetX MNXR111148

4. S-adenosyl-L-methionine:demethylspheroidene O-methyltransferase, EC 2.1.1.210
   S-Adenosyl-L-methionine + 3,4-Dehydrorhodopin <-> H+ + S-Adenosyl-homocysteine + Anhydrorhodovibrin  (cytosol)
   Genes: NZ_CP004372_1_1065485_1066543
   KEGG R07521; MetaNetX MNXR111142

5. S-adenosyl-L-methionine:demethylspheroidene O-methyltransferase, EC 2.1.1.210
   S-Adenosyl-L-methionine + Hydroxyspirilloxanthin <-> H+ + S-Adenosyl-homocysteine + Spirilloxanthin  (cytosol)
   Genes: NZ_CP004372_1_1065485_1066543
   KEGG R07524; MetaNetX MNXR111145

6. S-adenosyl-L-methionine:demethylspheroidene O-methyltransferase, EC 2.1.1.210
   S-Adenosyl-L-methionine + 3',4'-Dihydrorhodovibrin <-> H+ + S-Adenosyl-homocysteine + 3,4,3',4'-Tetrahydrospirilloxanthin  (cytosol)
   Genes: NZ_CP004372_1_1065485_1066543
   KEGG R07529; MetaNetX MNXR111150

7. S-adenosyl-L-methionine:demethylspheroidene O-methyltransferase, EC 2.1.1.210
   S-Adenosyl-L-methionine + Demethylspheroidene <-> H+ + S-Adenosyl-homocysteine + Spheroidene  (cytosol)
   Genes: NZ_CP004372_1_1065485_1066543
   KEGG R07535; MetaNetX MNXR111156

8. lycopene hydro-lyase (1-hydroxy-1,2-dihydrolycopene-forming), EC 4.2.1.131
   H2O + Spheroidene <-> Hydroxyspheroidene  (cytosol)
   Genes: NZ_CP004372_1_1062845_1062018
   KEGG R07536; MetaNetX MNXR111157

9. lycopene hydro-lyase (1-hydroxy-1,2-dihydrolycopene-forming), EC 4.2.1.131
   H2O + Anhydrorhodovibrin <-> Rhodovibrin  (cytosol)
   Genes: NZ_CP004372_1_1062845_1062018
   KEGG R07522; MetaNetX MNXR111143

10. lycopene hydro-lyase (1-hydroxy-1,2-dihydrolycopene-forming), EC 4.2.1.131
   H2O + 3,4-Dihydroanhydrorhodovibrin <-> 3',4'-Dihydrorhodovibrin  (cytosol)
   Genes: NZ_CP004372_1_1062845_1062018
   KEGG R07528; MetaNetX MNXR111149

11. lycopene hydro-lyase (1-hydroxy-1,2-dihydrolycopene-forming), EC 4.2.1.131
   H2O + Neurosporene -> Chloroxanthin  (cytosol)
   Genes: NZ_CP004372_1_1062845_1062018
   KEGG R07532; MetaNetX MNXR111153

12. lycopene hydro-lyase (1-hydroxy-1,2-dihydrolycopene-forming), EC 4.2.1.131
   H2O + Spheroidenone <-> Hydroxyspheroidenone  (cytosol)
   Genes: NZ_CP004372_1_1062845_1062018
   KEGG R07539; MetaNetX MNXR111160

13. lycopene hydro-lyase (1-hydroxy-1,2-dihydrolycopene-forming), EC 4.2.1.131
   H2O + Chlorobactene -> Hydroxychlorobactene  (cytosol)
   Genes: NZ_CP004372_1_1062845_1062018
   KEGG R07543; MetaNetX MNXR111164

Subsystem: spheroidene and spheroidenone biosynthesis